One subsystem of AGORA2 Streptococcus thermophilus JIM 8232, a genome-scale metabolic model of Streptococcus thermophilus JIM 8232, version 2.01: 3 reactions and 7 genes.

1. acetolactate decarboxylase, EC 4.1.1.5
   (S)-2-Acetolactate + H+ → (R)-Acetoin + CO2  (cytosol)
   Genes: STH8232_RS04915 or budA [WP_011227170.1]

2. acetoin dehydrogenase complex, EC 2.3.1.190
   (R)-Acetoin + CoA + NAD+ ⇌ Acetaldehyde + Acetyl-CoA + H+ + NADH  (cytosol)
   Genes: STH8232_RS05395 and STH8232_RS05390 and STH8232_RS05380 and STH8232_RS05385

3. acyl-CoA dehydrogenase (butanoyl-CoA), EC 1.3.8.1
   crotonoyl-CoA(4-) + H+ + NADH ⇌ Butanoyl-CoA + NAD+  (cytosol)
   Genes: STH8232_RS03710

Genes: STH8232_RS04915, budA, STH8232_RS03710, STH8232_RS05395, STH8232_RS05390, STH8232_RS05380, STH8232_RS05385

Subsystem: Butanoate metabolism